m9-EX_glc_e7.44-controlContext_Model (extrevaro/e-merlin): Alternate Carbon and Nitrogen source, Dipeptide Metabolism
Organism: Pseudomonas putida KT2440
18 reactions and 4 genes.
The model file names no subsystems; reactions are grouped by the subsystem or pathway that their identifiers have in BiGG, VMH, KEGG or MetaCyc, so a group may be only a fragment of its pathway.

reaction | equation | compartment | EC | gene rule | PMID
AMPTASEAH: Aminopeptidase  Ala His | L alaninylhistidine + H2O → L-Alanine + L-Histidine | cytosol | - | PP_0980 or PP_2017 | -
AMPTASEAL: Aminopeptidase  Ala Leu | L alaninylleucine + H2O → L-Alanine + L-Leucine | cytosol | - | PP_0980 or PP_2017 | -
AMPTASEAT: Aminopeptidase  Ala Thr | L alaninylthreonine + H2O → L-Alanine + L-Threonine | cytosol | - | PP_0980 or PP_2017 | -
AMPTASEATRP: Aminopeptidase  Ala Trp | L alaninyltryptophan + H2O → L-Alanine + L-Tryptophan | cytosol | - | PP_0980 or PP_2017 | -
GLYGLYCNc: Hydrolysis of glycylycine for uptake | Glycylglycine C4H8N2O3 + H2O → 2 Glycine | cytosol | - | PP_0980 or PP_2017 | -
AMPTASEGGLN: Aminopeptidase  Gly Gln | L glycinylglutamine + H2O → L-Glutamine + Glycine | cytosol | - | PP_0980 or PP_2017 | -
AMPTASEGGLU: Aminopeptidase  Gly Glu | L glycinylglutamate + H2O → L-Glutamate + Glycine | cytosol | - | PP_0980 or PP_2017 | -
AMPTASEGM: Aminopeptidase  Gly Met | L Glycinylmethionine + H2O → Glycine + L-Methionine | cytosol | - | PP_0980 or PP_2017 | -
GLYPHEHYc: Hydrolysis of glycylphenylalanine | Glycylphenylalanine + H2O → Glycine + L-Phenylalanine | cytosol | 3.4.11.2, 3.4.13 | PP_0980 or PP_2017 | -
AMPTASEGS: Aminopeptidase  Gly Ser | L glycinylserine + H2O → Glycine + L-Serine | cytosol | - | PP_0980 or PP_2017 | -
AMPTASEHG: Aminopeptidase  His Gly | H2O + L histidinylglycine → Glycine + L-Histidine | cytosol | - | PP_0980 or PP_2017 | -
AMPTASEHH: Aminopeptidase  His His | H2O + L histidinylhistidine → 2 L-Histidine | cytosol | - | PP_0980 or PP_2017 | -
LEULEULAPc: Hydrolysis of Leucylleucine in the small intestine for cellular uptake | Leucylleucine + H2O → 2 L-Leucine | cytosol | 3.4.13 | PP_0980 or PP_2017 | -
BALAMDAH: Beta Alaninamide amidohydrolase | Beta Alaninamide + H2O → Beta-Alanine + Ammonium | cytosol | - | PP_3844 or PP_3846 | -
DALAALAD: Beta alanine L alanine dipeptidase | Beta alanylL alanine + H2O → D-Alanine + L-Alanine | cytosol | - | PP_3844 | -
DALADALAD: Beta alanine beta alanine dipeptidase | Beta alanyl beta alanine + H2O → 2 D-Alanine | cytosol | - | PP_3844 | -
DALAGLYD: Beta alanine L glycine dipeptidase | Beta alanylL glycine + H2O → D-Alanine + Glycine | cytosol | - | PP_3844 | -
DALALEUD: Beta alanine L leucine dipeptidase | Beta alanylL leucine + H2O → D-Alanine + L-Leucine | cytosol | - | PP_3844 | -